# Biosynthesis of various plant secondary metabolites - Helicobacter pylori F57
KEGG pathway hex00999
Organism: Helicobacter pylori F57 (Prokaryotes > Bacteria > Campylobacterota > Helicobacter)
Projected from a reference pathway through KEGG orthologs, so not all of it need apply to this organism.
Class: Metabolism > Biosynthesis of other secondary metabolites

Reactions:
* L-Methionine => S-Adenosyl-L-methionine. Orthophosphate + Diphosphate + S-Adenosyl-L-methionine <=> ATP + L-Methionine + H2O (R00177, EC 2.5.1.6). Catalysed by S-adenosylmethionine synthetase: metK (HPF57_0215).
* 3-Dehydroshikimate => 3,5-Dehydroshikimate. 3-Dehydroshikimate + NADP+ <=> 3,5-Dehydroshikimate + NADPH + H+ (R12885, EC 1.1.1.25). Catalysed by shikimate dehydrogenase: aroE (HPF57_1208).
